KBase model GCF_000010525.1: Nitrogen metabolism
Organism: Azorhizobium caulinodans ORS 571
7 reactions and 12 genes.
The model file names no subsystems; reactions are grouped by the subsystem or pathway that their identifiers have in BiGG, VMH, KEGG or MetaCyc, so a group may be only a fragment of its pathway.

reaction | equation | compartment | EC | gene rule | PMID
rxn00102_c0: carbonate hydro-lyase (carbon-dioxide-forming) | H+ + H2CO3 ⇌ H2O + CO2 | cytosol | 4.2.1.1 | AZC_RS14305 and AZC_RS04710 and AZC_RS09295 | -
rxn02529_c0: Cyanate C-N-lyase | H+ + H2CO3 + Cyanate ⇌ CO2 + Carbamate | cytosol | 4.2.1.104 | AZC_RS03895 | -
rxn05064_c0: carbamate hydro-lyase | 2 H+ + Carbamate ⇌ CO2 + NH3 | cytosol | 3.5.1.110, 4.2.1.104 | AZC_RS03895 | -
rxn00568_c0: ammonium-hydroxide:NADP+ oxidoreductase | 3 NADH + 5 H+ + Nitrite → 2 H2O + 3 NAD + NH3 | cytosol | 1.6.6.-, 1.7.1.15, 1.7.1.4 | AZC_RS03475 and AZC_RS03490 and AZC_RS03480 | -
rxn05893_c0: Ammonia:ferredoxin oxidoreductase | 2 H2O + NH3 + 6 Oxidizedferredoxin ⇌ 8 H+ + Nitrite + 6 Reducedferredoxin | cytosol | 1.7.7.1 | AZC_RS03485 | -
rxn00569_c0: Nitrite reductase (NAD(P)H) | 3 NADPH + 5 H+ + Nitrite → 2 H2O + 3 NADP + NH3 | cytosol | 1.7.1.4 | AZC_RS03490 | -
rxn06874_c0: reduced ferredoxin:dinitrogen oxidoreductase (ATP-hydrolysing) | 16 H2O + 16 ATP + N2 + 8 Reducedferredoxin ⇌ 16 ADP + 16 Phosphate + 2 NH3 + 6 H+ + 8 Oxidizedferredoxin + H2 | cytosol | 1.18.6.1 | AZC_RS05330 or AZC_RS05325 or (AZC_RS17710 and AZC_RS05335) | -